Biosynthesis of amino acids - Sphingopyxis sp. FD7
KEGG pathway spfd01230
Organism: Sphingopyxis sp. FD7 (Prokaryotes > Bacteria > Alphaproteobacteria > Sphingopyxis)
Genes are placed on KEGG's reference pathway by orthology. The organism may not use every step.
Only part of this genome's gene assignments is listed here.
Class: Pathway map

## Valine/isoleucine biosynthesis, pyruvate => valine / 2-oxobutanoate => isoleucine (module M00019, complete in this genome)
Step 1: Pyruvate => (S)-2-Acetolactate. (S)-2-Acetolactate + CO2 <=> 2 Pyruvate (R00226, EC 2.2.1.6). Catalysed by acetolactate synthase I/II/III large subunit: SPYCA_1688; acetolactate synthase I/III small subunit: ilvH (SPYCA_1689).
Step 2: (S)-2-Acetolactate <=> 3-Hydroxy-3-methyl-2-oxobutanoic acid (R05071, EC 1.1.1.86). Catalysed by ketol-acid reductoisomerase: SPYCA_1690.
Step 3: 3-Hydroxy-3-methyl-2-oxobutanoic acid => (R)-2,3-Dihydroxy-3-methylbutanoate. (R)-2,3-Dihydroxy-3-methylbutanoate + NADP+ <=> 3-Hydroxy-3-methyl-2-oxobutanoic acid + NADPH + H+ (R04440, EC 1.1.1.86). Catalysed by ketol-acid reductoisomerase: SPYCA_1690.
Alternative to steps 2-3: (S)-2-Acetolactate => (R)-2,3-Dihydroxy-3-methylbutanoate. (R)-2,3-Dihydroxy-3-methylbutanoate + NADP+ <=> (S)-2-Acetolactate + NADPH + H+ (R04439, EC 1.1.1.86). Catalysed by ketol-acid reductoisomerase: SPYCA_1690.
Step 4: (R)-2,3-Dihydroxy-3-methylbutanoate => 3-Methyl-2-oxobutanoic acid. (R)-2,3-Dihydroxy-3-methylbutanoate <=> 3-Methyl-2-oxobutanoic acid + H2O (R04441, EC 4.2.1.9). Catalysed by dihydroxy-acid dehydratase: ilvD (SPYCA_1088).
Step 5: 3-Methyl-2-oxobutanoic acid <=> L-Valine. L-Valine + 2-Oxoglutarate <=> 3-Methyl-2-oxobutanoic acid + L-Glutamate (R01214, EC 2.6.1.42). Catalysed by branched-chain amino acid aminotransferase: ilvE2 (SPYCA_0201).
Step 6: New starting compound: 2-Oxobutanoate => (S)-2-Aceto-2-hydroxybutanoate. Pyruvate + 2-Oxobutanoate <=> (S)-2-Aceto-2-hydroxybutanoate + CO2 (R08648, EC 2.2.1.6). Catalysed by acetolactate synthase I/II/III large subunit: SPYCA_1688; acetolactate synthase I/III small subunit: ilvH.
Step 7: (S)-2-Aceto-2-hydroxybutanoate <=> (R)-3-Hydroxy-3-methyl-2-oxopentanoate (R05069, EC 1.1.1.86). Catalysed by ketol-acid reductoisomerase: SPYCA_1690.
Step 8: (R)-3-Hydroxy-3-methyl-2-oxopentanoate => (R)-2,3-Dihydroxy-3-methylpentanoate. (R)-2,3-Dihydroxy-3-methylpentanoate + NADP+ <=> (R)-3-Hydroxy-3-methyl-2-oxopentanoate + NADPH + H+ (R05068, EC 1.1.1.86). Catalysed by ketol-acid reductoisomerase: SPYCA_1690.
Step 9: (R)-2,3-Dihydroxy-3-methylpentanoate => (S)-3-Methyl-2-oxopentanoic acid. (R)-2,3-Dihydroxy-3-methylpentanoate <=> (S)-3-Methyl-2-oxopentanoic acid + H2O (R05070, EC 4.2.1.9). Catalysed by dihydroxy-acid dehydratase: ilvD.
Step 10: (S)-3-Methyl-2-oxopentanoic acid <=> L-Isoleucine. L-Isoleucine + 2-Oxoglutarate <=> (S)-3-Methyl-2-oxopentanoic acid + L-Glutamate (R02199, EC 2.6.1.42). Catalysed by branched-chain amino acid aminotransferase: ilvE2.

## Lysine biosynthesis, succinyl-DAP pathway, aspartate => lysine (module M00016, complete in this genome)
Step 1: L-Aspartate => 4-Phospho-L-aspartate. ATP + L-Aspartate <=> ADP + 4-Phospho-L-aspartate (R00480, EC 2.7.2.4). Catalysed by aspartate kinase: SPYCA_2987.
Step 2: 4-Phospho-L-aspartate => L-Aspartate 4-semialdehyde. L-Aspartate 4-semialdehyde + Orthophosphate + NADP+ <=> 4-Phospho-L-aspartate + NADPH + H+ (R02291, EC 1.2.1.11). Catalysed by aspartate-semialdehyde dehydrogenase: asd (SPYCA_3416).
Step 3: L-Aspartate 4-semialdehyde => (2S,4S)-4-Hydroxy-2,3,4,5-tetrahydrodipicolinate. L-Aspartate 4-semialdehyde + Pyruvate <=> (2S,4S)-4-Hydroxy-2,3,4,5-tetrahydrodipicolinate + H2O (R10147, EC 4.3.3.7). Catalysed by 4-hydroxy-tetrahydrodipicolinate synthase: SPYCA_1863.
Step 4: (2S,4S)-4-Hydroxy-2,3,4,5-tetrahydrodipicolinate => 2,3,4,5-Tetrahydrodipicolinate. 2,3,4,5-Tetrahydrodipicolinate + NAD+ + H2O <=> (2S,4S)-4-Hydroxy-2,3,4,5-tetrahydrodipicolinate + NADH + H+ (R04198, EC 1.17.1.8). Catalysed by 4-hydroxy-tetrahydrodipicolinate reductase: SPYCA_3387. Alternatively: 2,3,4,5-Tetrahydrodipicolinate + NADP+ + H2O <=> (2S,4S)-4-Hydroxy-2,3,4,5-tetrahydrodipicolinate + NADPH + H+ (R04199, EC 1.17.1.8). Catalysed by 4-hydroxy-tetrahydrodipicolinate reductase: SPYCA_3387.
Step 5: 2,3,4,5-Tetrahydrodipicolinate => N-Succinyl-2-L-amino-6-oxoheptanedioate. Succinyl-CoA + 2,3,4,5-Tetrahydrodipicolinate + H2O <=> CoA + N-Succinyl-2-L-amino-6-oxoheptanedioate (R04365, EC 2.3.1.117). Catalysed by 2,3,4,5-tetrahydropyridine-2,6-dicarboxylate N-succinyltransferase: dapD (SPYCA_3114).
Step 6: N-Succinyl-2-L-amino-6-oxoheptanedioate => N-Succinyl-LL-2,6-diaminoheptanedioate. N-Succinyl-LL-2,6-diaminoheptanedioate + 2-Oxoglutarate <=> N-Succinyl-2-L-amino-6-oxoheptanedioate + L-Glutamate (R04475, EC 2.6.1.17). Catalysed by acetylornithine/N-succinyldiaminopimelate aminotransferase: argD (SPYCA_1282).
Step 7: N-Succinyl-LL-2,6-diaminoheptanedioate => LL-2,6-Diaminoheptanedioate. N-Succinyl-LL-2,6-diaminoheptanedioate + H2O <=> Succinate + LL-2,6-Diaminoheptanedioate (R02734, EC 3.5.1.18). Catalysed by succinyl-diaminopimelate desuccinylase: SPYCA_2786.
Step 8: LL-2,6-Diaminoheptanedioate <=> meso-2,6-Diaminoheptanedioate (R02735, EC 5.1.1.7). Catalysed by diaminopimelate epimerase: dapF (SPYCA_3404).
Step 9: meso-2,6-Diaminoheptanedioate => L-Lysine. Reaction R00451.

## Histidine biosynthesis, PRPP => histidine (module M00026, complete in this genome)
Step 1: 5-Phospho-alpha-D-ribose 1-diphosphate => 1-(5-Phospho-D-ribosyl)-ATP. 1-(5-Phospho-D-ribosyl)-ATP + Diphosphate <=> ATP + 5-Phospho-alpha-D-ribose 1-diphosphate (R01071, EC 2.4.2.17). Catalysed by ATP phosphoribosyltransferase: hisG (SPYCA_2799); ATP phosphoribosyltransferase regulatory subunit: SPYCA_2292.
Step 2: 1-(5-Phospho-D-ribosyl)-ATP => Phosphoribosyl-AMP. 1-(5-Phospho-D-ribosyl)-ATP + H2O <=> Phosphoribosyl-AMP + Diphosphate (R04035, EC 3.6.1.31). Catalysed by phosphoribosyl-ATP pyrophosphohydrolase: SPYCA_0029.
Step 3: Phosphoribosyl-AMP => 5-(5-Phospho-D-ribosylaminoformimino)-1-(5-phosphoribosyl)-imidazole-4-carboxamide. Phosphoribosyl-AMP + H2O <=> 5-(5-Phospho-D-ribosylaminoformimino)-1-(5-phosphoribosyl)-imidazole-4-carboxamide (R04037, EC 3.5.4.19). Catalysed by phosphoribosyl-AMP cyclohydrolase: hisI (SPYCA_1388).
Step 4: 5-(5-Phospho-D-ribosylaminoformimino)-1-(5-phosphoribosyl)-imidazole-4-carboxamide <=> N-(5'-Phospho-D-1'-ribulosylformimino)-5-amino-1-(5''-phospho-D-ribosyl)-4-imidazolecarboxamide (R04640, EC 5.3.1.16). Catalysed by phosphoribosylformimino-5-aminoimidazole carboxamide ribotide isomerase: SPYCA_3537.
Step 5: N-(5'-Phospho-D-1'-ribulosylformimino)-5-amino-1-(5''-phospho-D-ribosyl)-4-imidazolecarboxamide => D-erythro-1-(Imidazol-4-yl)glycerol 3-phosphate. N-(5'-Phospho-D-1'-ribulosylformimino)-5-amino-1-(5''-phospho-D-ribosyl)-4-imidazolecarboxamide + L-Glutamine <=> D-erythro-1-(Imidazol-4-yl)glycerol 3-phosphate + 1-(5'-Phosphoribosyl)-5-amino-4-imidazolecarboxamide + L-Glutamate (R04558, EC 4.3.2.10). Catalysed by imidazole glycerol-phosphate synthase subunit HisF: hisF (SPYCA_3536); imidazole glycerol-phosphate synthase subunit HisH: hisH (SPYCA_3538).
Step 6: D-erythro-1-(Imidazol-4-yl)glycerol 3-phosphate => 3-(Imidazol-4-yl)-2-oxopropyl phosphate. D-erythro-1-(Imidazol-4-yl)glycerol 3-phosphate <=> 3-(Imidazol-4-yl)-2-oxopropyl phosphate + H2O (R03457, EC 4.2.1.19). Catalysed by imidazoleglycerol-phosphate dehydratase: hisB (SPYCA_3539).
Step 7: 3-(Imidazol-4-yl)-2-oxopropyl phosphate => L-Histidinol phosphate. L-Histidinol phosphate + 2-Oxoglutarate <=> 3-(Imidazol-4-yl)-2-oxopropyl phosphate + L-Glutamate (R03243, EC 2.6.1.9). Catalysed by histidinol-phosphate aminotransferase: SPYCA_3055.
Step 8: L-Histidinol phosphate => L-Histidinol. L-Histidinol phosphate + H2O <=> L-Histidinol + Orthophosphate (R03013, EC 3.1.3.15). Catalysed by histidinol-phosphatase: SPYCA_2999.
Step 9: L-Histidinol => L-Histidinal. L-Histidinol + NAD+ <=> L-Histidinal + NADH + H+ (R03012, EC 1.1.1.23). Catalysed by histidinol dehydrogenase: hisD (SPYCA_2798).
Step 10: L-Histidinal => L-Histidine. L-Histidinal + H2O + NAD+ <=> L-Histidine + NADH + H+ (R01163, EC 1.1.1.23). Catalysed by histidinol dehydrogenase: hisD.

## Shikimate pathway, phosphoenolpyruvate + erythrose-4P => chorismate (module M00022, complete in this genome)
Step 1: Phosphoenolpyruvate + D-Erythrose 4-phosphate => 2-Dehydro-3-deoxy-D-arabino-heptonate 7-phosphate. Phosphoenolpyruvate + D-Erythrose 4-phosphate + H2O <=> 2-Dehydro-3-deoxy-D-arabino-heptonate 7-phosphate + Orthophosphate (R01826, EC 2.5.1.54). Catalysed by 3-deoxy-7-phosphoheptulonate synthase: SPYCA_0130.
Step 2: 2-Dehydro-3-deoxy-D-arabino-heptonate 7-phosphate => 3-Dehydroquinate. 2-Dehydro-3-deoxy-D-arabino-heptonate 7-phosphate <=> 3-Dehydroquinate + Orthophosphate (R03083, EC 4.2.3.4). Catalysed by 3-dehydroquinate synthase: aroB (SPYCA_1978).
Step 3: 3-Dehydroquinate => 3-Dehydroshikimate. 3-Dehydroquinate <=> 3-Dehydroshikimate + H2O (R03084, EC 4.2.1.10). Catalysed by 3-dehydroquinate dehydratase II: SPYCA_1651.
Step 4: 3-Dehydroshikimate => Shikimate. Shikimate + NADP+ <=> 3-Dehydroshikimate + NADPH + H+ (R02413, EC 1.1.1.25). Catalysed by shikimate dehydrogenase: SPYCA_3101.
Step 5: Shikimate => Shikimate 3-phosphate. ATP + Shikimate <=> ADP + Shikimate 3-phosphate (R02412, EC 2.7.1.71). Catalysed by shikimate kinase: SPYCA_1977.
Step 6: Shikimate 3-phosphate => 5-O-(1-Carboxyvinyl)-3-phosphoshikimate. Phosphoenolpyruvate + Shikimate 3-phosphate <=> Orthophosphate + 5-O-(1-Carboxyvinyl)-3-phosphoshikimate (R03460, EC 2.5.1.19). Catalysed by 3-phosphoshikimate 1-carboxyvinyltransferase: aroA (SPYCA_0814).
Step 7: 5-O-(1-Carboxyvinyl)-3-phosphoshikimate => Chorismate. 5-O-(1-Carboxyvinyl)-3-phosphoshikimate <=> Chorismate + Orthophosphate (R01714, EC 4.2.3.5). Catalysed by chorismate synthase: SPYCA_2111.

## Threonine biosynthesis, aspartate => homoserine => threonine (module M00018, complete in this genome)
Step 1: L-Aspartate => 4-Phospho-L-aspartate. Reaction R00480 (SPYCA_2987), as in step 1 of module M00016.
Step 2: 4-Phospho-L-aspartate => L-Aspartate 4-semialdehyde. Reaction R02291 (asd), as in step 2 of module M00016.
Step 3: L-Aspartate 4-semialdehyde => L-Homoserine. L-Homoserine + NAD+ <=> L-Aspartate 4-semialdehyde + NADH + H+ (R01773, EC 1.1.1.3). Catalysed by homoserine dehydrogenase: SPYCA_2625. Alternatively: L-Homoserine + NADP+ <=> L-Aspartate 4-semialdehyde + NADPH + H+ (R01775, EC 1.1.1.3). Catalysed by homoserine dehydrogenase: SPYCA_2625.
Step 4: L-Homoserine => O-Phospho-L-homoserine. ATP + L-Homoserine <=> ADP + O-Phospho-L-homoserine (R01771, EC 2.7.1.39). Catalysed by homoserine kinase type II: SPYCA_1036.
Step 5: O-Phospho-L-homoserine => L-Threonine. O-Phospho-L-homoserine + H2O <=> L-Threonine + Orthophosphate (R01466, EC 4.2.3.1). Catalysed by threonine synthase: SPYCA_1542.

## Tryptophan biosynthesis, chorismate => tryptophan (module M00023, complete in this genome)
Step 1: Chorismate => Anthranilate. Chorismate + Ammonia <=> Anthranilate + Pyruvate + H2O (R00985, EC 4.1.3.27). Catalysed by anthranilate synthase component I: SPYCA_1073; anthranilate synthase component II: SPYCA_0703. Alternatively: Chorismate + L-Glutamine <=> Anthranilate + Pyruvate + L-Glutamate (R00986, EC 4.1.3.27). Catalysed by anthranilate synthase component I: SPYCA_1073; anthranilate synthase component II: SPYCA_0703.
Step 2: Anthranilate => N-(5-Phospho-D-ribosyl)anthranilate. Reaction R01073.
Step 3: N-(5-Phospho-D-ribosyl)anthranilate <=> 1-(2-Carboxyphenylamino)-1-deoxy-D-ribulose 5-phosphate (R03509, EC 5.3.1.24). Catalysed by phosphoribosylanthranilate isomerase: SPYCA_1591.
Step 4: 1-(2-Carboxyphenylamino)-1-deoxy-D-ribulose 5-phosphate => Indoleglycerol phosphate. 1-(2-Carboxyphenylamino)-1-deoxy-D-ribulose 5-phosphate <=> Indoleglycerol phosphate + CO2 + H2O (R03508, EC 4.1.1.48). Catalysed by indole-3-glycerol phosphate synthase: SPYCA_0701.
Step 5: Indoleglycerol phosphate => L-Tryptophan. L-Serine + Indoleglycerol phosphate <=> L-Tryptophan + D-Glyceraldehyde 3-phosphate + H2O (R02722, EC 4.2.1.20). Catalysed by tryptophan synthase alpha chain: trpA (SPYCA_1593).

## Ornithine biosynthesis, glutamate => ornithine (module M00028, complete in this genome)
Step 1: L-Glutamate => N-Acetyl-L-glutamate. Acetyl-CoA + L-Glutamate <=> CoA + N-Acetyl-L-glutamate (R00259, EC 2.3.1.1). Catalysed by glutamate N-acetyltransferase / amino-acid N-acetyltransferase: argJ (SPYCA_0212).
Step 2: N-Acetyl-L-glutamate => N-Acetyl-L-glutamate 5-phosphate. ATP + N-Acetyl-L-glutamate <=> ADP + N-Acetyl-L-glutamate 5-phosphate (R02649, EC 2.7.2.8). Catalysed by acetylglutamate kinase: argB (SPYCA_2551).
Step 3: N-Acetyl-L-glutamate 5-phosphate => N-Acetyl-L-glutamate 5-semialdehyde. N-Acetyl-L-glutamate 5-semialdehyde + Orthophosphate + NADP+ <=> N-Acetyl-L-glutamate 5-phosphate + NADPH + H+ (R03443, EC 1.2.1.38). Catalysed by N-acetyl-gamma-glutamyl-phosphate reductase: SPYCA_2066.
Step 4: N-Acetyl-L-glutamate 5-semialdehyde => N-Acetylornithine. N-Acetylornithine + 2-Oxoglutarate <=> N-Acetyl-L-glutamate 5-semialdehyde + L-Glutamate (R02283, EC 2.6.1.11). Catalysed by acetylornithine/N-succinyldiaminopimelate aminotransferase: argD.
Step 5: N-Acetylornithine => L-Ornithine. N-Acetylornithine + L-Glutamate <=> L-Ornithine + N-Acetyl-L-glutamate (R02282, EC 2.3.1.35). Catalysed by glutamate N-acetyltransferase / amino-acid N-acetyltransferase: argJ.

## Glycolysis, core module involving three-carbon compounds (module M00002, complete in this genome)
Step 1: Glycerone phosphate <=> D-Glyceraldehyde 3-phosphate. D-Glyceraldehyde 3-phosphate <=> Glycerone phosphate (R01015, EC 5.3.1.1). Catalysed by triosephosphate isomerase (TIM): SPYCA_1071.
Step 2: D-Glyceraldehyde 3-phosphate <=> 3-Phospho-D-glyceroyl phosphate. D-Glyceraldehyde 3-phosphate + Orthophosphate + NAD+ <=> 3-Phospho-D-glyceroyl phosphate + NADH + H+ (R01061, EC 1.2.1.12). Catalysed by glyceraldehyde 3-phosphate dehydrogenase (phosphorylating): gapA (SPYCA_1243).
Step 3: 3-Phospho-D-glyceroyl phosphate <=> 3-Phospho-D-glycerate. ATP + 3-Phospho-D-glycerate <=> ADP + 3-Phospho-D-glyceroyl phosphate (R01512, EC 2.7.2.3). Catalysed by phosphoglycerate kinase: pgk (SPYCA_1242).
Step 4: 3-Phospho-D-glycerate <=> 2-Phospho-D-glycerate. 2-Phospho-D-glycerate <=> 3-Phospho-D-glycerate (R01518, EC 5.4.2.11). Catalysed by 2,3-bisphosphoglycerate-dependent phosphoglycerate mutase: SPYCA_3112.
Step 5: 2-Phospho-D-glycerate <=> Phosphoenolpyruvate. Reaction R00658.
Step 6: Phosphoenolpyruvate => Pyruvate. ATP + Pyruvate <=> ADP + Phosphoenolpyruvate (R00200, EC 2.7.1.40). Catalysed by pyruvate kinase: SPYCA_0284.

## Pentose phosphate pathway, non-oxidative phase, fructose-6P => ribose-5P (module M00007, complete in this genome)
Step 1: D-Fructose 6-phosphate + D-Glyceraldehyde 3-phosphate <=> D-Erythrose 4-phosphate + D-Xylulose 5-phosphate (R01067, EC 2.2.1.1). Catalysed by transketolase: SPYCA_1244.
Step 2: D-Erythrose 4-phosphate + D-Fructose 6-phosphate <=> Sedoheptulose 7-phosphate + D-Glyceraldehyde 3-phosphate. Sedoheptulose 7-phosphate + D-Glyceraldehyde 3-phosphate <=> D-Erythrose 4-phosphate + D-Fructose 6-phosphate (R08575, EC 2.2.1.2). Catalysed by transaldolase: tal (SPYCA_1983).
Step 3: Sedoheptulose 7-phosphate + D-Glyceraldehyde 3-phosphate <=> D-Ribose 5-phosphate + D-Xylulose 5-phosphate (R01641, EC 2.2.1.1). Catalysed by transketolase: SPYCA_1244.
Step 4: D-Xylulose 5-phosphate <=> D-Ribulose 5-phosphate. D-Ribulose 5-phosphate <=> D-Xylulose 5-phosphate (R01529, EC 5.1.3.1). Catalysed by ribulose-phosphate 3-epimerase: SPYCA_3444.
Step 5: D-Ribulose 5-phosphate <=> D-Ribose 5-phosphate. D-Ribose 5-phosphate <=> D-Ribulose 5-phosphate (R01056, EC 5.3.1.6). Catalysed by ribose 5-phosphate isomerase B: SPYCA_1783.

## Serine biosynthesis, glycerate-3P => serine (module M00020, complete in this genome)
Step 1: 3-Phospho-D-glycerate <=> 3-Phosphonooxypyruvate. 3-Phospho-D-glycerate + NAD+ <=> 3-Phosphonooxypyruvate + NADH + H+ (R01513, EC 1.1.1.95). Catalysed by D-3-phosphoglycerate dehydrogenase / 2-oxoglutarate reductase: SPYCA_2291.
Step 2: 3-Phosphonooxypyruvate <=> O-Phospho-L-serine. O-Phospho-L-serine + 2-Oxoglutarate <=> 3-Phosphonooxypyruvate + L-Glutamate (R04173, EC 2.6.1.52). Catalysed by phosphoserine aminotransferase: SPYCA_2290.
Step 3: O-Phospho-L-serine => L-Serine. O-Phospho-L-serine + H2O <=> L-Serine + Orthophosphate (R00582, EC 3.1.3.3). Catalysed by phosphoserine phosphatase: SPYCA_1686.

## Citrate cycle, first carbon oxidation, oxaloacetate => 2-oxoglutarate (module M00010, complete in this genome)
Step 1: Oxaloacetate + Acetyl-CoA => Citrate. Citrate + CoA <=> Acetyl-CoA + H2O + Oxaloacetate (R00351, EC 2.3.3.1). Catalysed by citrate synthase: gltA (SPYCA_1886), SPYCA_3240.
Step 2: Citrate => Isocitrate. Citrate <=> cis-Aconitate + H2O (R01325, EC 4.2.1.3). Catalysed by aconitate hydratase A / 2-methylisocitrate dehydratase: SPYCA_2237. Then: Isocitrate <=> cis-Aconitate + H2O (R01900, EC 4.2.1.3). Catalysed by aconitate hydratase A / 2-methylisocitrate dehydratase: SPYCA_2237. Alternatively: Citrate <=> Isocitrate (R01324, EC 4.2.1.3). Catalysed by aconitate hydratase A / 2-methylisocitrate dehydratase: SPYCA_2237.
Step 3: Isocitrate => 2-Oxoglutarate. Isocitrate + NADP+ <=> Oxalosuccinate + NADPH + H+ (R01899, EC 1.1.1.42). Catalysed by isocitrate dehydrogenase: SPYCA_0558. Then: Oxalosuccinate <=> 2-Oxoglutarate + CO2 (R00268, EC 1.1.1.42). Catalysed by isocitrate dehydrogenase: SPYCA_0558. Alternatively: Isocitrate + NADP+ <=> 2-Oxoglutarate + CO2 + NADPH + H+ (R00267, EC 1.1.1.42). Catalysed by isocitrate dehydrogenase: SPYCA_0558.

## Proline biosynthesis, glutamate => proline (module M00015, complete in this genome)
Step 1: L-Glutamate => L-Glutamyl 5-phosphate. ATP + L-Glutamate <=> ADP + L-Glutamyl 5-phosphate (R00239, EC 2.7.2.11). Catalysed by glutamate 5-kinase: SPYCA_0123.
Step 2: L-Glutamyl 5-phosphate => L-Glutamate 5-semialdehyde. L-Glutamate 5-semialdehyde + Orthophosphate + NADP+ <=> L-Glutamyl 5-phosphate + NADPH + H+ (R03313, EC 1.2.1.41). Catalysed by glutamate-5-semialdehyde dehydrogenase: proA (SPYCA_0981).
Step 3: L-Glutamate 5-semialdehyde => (S)-1-Pyrroline-5-carboxylate. L-Glutamate 5-semialdehyde <=> (S)-1-Pyrroline-5-carboxylate + H2O (R03314). Non-enzymatic.
Step 4: (S)-1-Pyrroline-5-carboxylate => L-Proline. L-Proline + NADP+ <=> (S)-1-Pyrroline-5-carboxylate + NADPH + H+ (R01251, EC 1.5.1.2). Catalysed by pyrroline-5-carboxylate reductase: SPYCA_0199.

## Arginine biosynthesis, ornithine => arginine (module M00844, complete in this genome)
Step 1: Carbamoyl phosphate + L-Ornithine => L-Citrulline. Carbamoyl phosphate + L-Ornithine <=> Orthophosphate + L-Citrulline (R01398, EC 2.1.3.3). Catalysed by ornithine carbamoyltransferase: SPYCA_1281.
Step 2: L-Citrulline + L-Aspartate => N-(L-Arginino)succinate. ATP + L-Citrulline + L-Aspartate <=> AMP + Diphosphate + N-(L-Arginino)succinate (R01954, EC 6.3.4.5). Catalysed by argininosuccinate synthase: SPYCA_2328.
Step 3: N-(L-Arginino)succinate => L-Arginine + Fumarate. N-(L-Arginino)succinate <=> Fumarate + L-Arginine (R01086, EC 4.3.2.1). Catalysed by argininosuccinate lyase: argH (SPYCA_2272).

## Cysteine biosynthesis, serine => cysteine (module M00021, complete in this genome)
Step 1: L-Serine => O-Acetyl-L-serine. L-Serine + Acetyl-CoA <=> O-Acetyl-L-serine + CoA (R00586, EC 2.3.1.30). Catalysed by serine O-acetyltransferase: SPYCA_0858.
Step 2: O-Acetyl-L-serine + Hydrogen sulfide => L-Cysteine. O-Acetyl-L-serine + Hydrogen sulfide <=> L-Cysteine + Acetate (R00897, EC 2.5.1.47). Catalysed by cysteine synthase: SPYCA_0637, cysK4 (SPYCA_1614).

## Methionine biosynthesis, aspartate => homoserine => methionine (module M00017, partly present)
Step 1: L-Aspartate => 4-Phospho-L-aspartate. Reaction R00480 (SPYCA_2987), as in step 1 of module M00016.
Step 2: 4-Phospho-L-aspartate => L-Aspartate 4-semialdehyde. Reaction R02291 (asd), as in step 2 of module M00016.
Step 3: L-Aspartate 4-semialdehyde => L-Homoserine. Reaction R01773 (SPYCA_2625), as in step 3 of module M00018. Alternatively: Reaction R01775 (SPYCA_2625), as in step 3 of module M00018.
Step 4: L-Homoserine => O-Succinyl-L-homoserine. Succinyl-CoA + L-Homoserine <=> CoA + O-Succinyl-L-homoserine (R01777, EC 2.3.1.46). Catalysed by homoserine O-acetyltransferase/O-succinyltransferase: metX (SPYCA_3056).
Step 5: O-Succinyl-L-homoserine => L-Cystathionine. Reaction R03260.
Step 6: From the product of step 3: L-Homoserine => O-Phospho-L-homoserine. Reaction R01771 (SPYCA_1036), as in step 4 of module M00018.
Step 7: O-Phospho-L-homoserine => L-Cystathionine. Reaction R13363.
Step 8: L-Cystathionine => L-Homocysteine. Reaction R01286.
Step 9: L-Homocysteine => L-Methionine. 5-Methyltetrahydrofolate + L-Homocysteine <=> Tetrahydrofolate + L-Methionine (R00946, EC 2.1.1.13). Catalysed by 5-methyltetrahydrofolate--homocysteine methyltransferase: SPYCA_0190, metH (SPYCA_0191).

## Phenylalanine biosynthesis, chorismate => phenylpyruvate => phenylalanine (module M00024, partly present)
Step 1: Chorismate <=> Prephenate (R01715, EC 5.4.99.5). Catalysed by chorismate mutase: SPYCA_0843.
Step 2: Prephenate => Phenylpyruvate. Prephenate <=> Phenylpyruvate + H2O + CO2 (R01373, EC 4.2.1.51). Catalysed by prephenate dehydratase: SPYCA_2210.
Step 3: Phenylpyruvate => L-Phenylalanine. L-Phenylalanine + 2-Oxoglutarate <=> Phenylpyruvate + L-Glutamate (R00694, EC 2.6.1.1, 2.6.1.9). Catalysed by aspartate aminotransferase: SPYCA_0230; histidinol-phosphate aminotransferase: SPYCA_3055.

## Isoleucine biosynthesis, pyruvate => 2-oxobutanoate (module M00535, partly present)
Step 1: Pyruvate => (R)-2-Methylmalate. Reaction R07399.
Step 2: (R)-2-Methylmalate => 2-Methylmaleate. (R)-2-Methylmalate <=> 2-Methylmaleate + H2O (R03896, EC 4.2.1.35). Catalysed by 3-isopropylmalate/(R)-2-methylmalate dehydratase large subunit: leuC (SPYCA_0672), SPYCA_2832; 3-isopropylmalate/(R)-2-methylmalate dehydratase small subunit: leuD (SPYCA_0673), leuD (SPYCA_2834).
Step 3: 2-Methylmaleate => D-erythro-3-Methylmalate. 2-Methylmaleate + H2O <=> D-erythro-3-Methylmalate (R03898, EC 4.2.1.35). Catalysed by 3-isopropylmalate/(R)-2-methylmalate dehydratase large subunit: leuC, SPYCA_2832; 3-isopropylmalate/(R)-2-methylmalate dehydratase small subunit: leuD.
Step 4: D-erythro-3-Methylmalate => 2-Oxobutanoate. 2-Oxobutanoate + CO2 + NADH + H+ <=> D-erythro-3-Methylmalate + NAD+ (R00994, EC 1.1.1.85). Catalysed by 3-isopropylmalate dehydrogenase: leuB (SPYCA_1573).

## Further reactions
L-Methionine => S-Adenosyl-L-methionine. Orthophosphate + Diphosphate + S-Adenosyl-L-methionine <=> ATP + L-Methionine + H2O (R00177, EC 2.5.1.6). Catalysed by S-adenosylmethionine synthetase: SPYCA_3454.
S-Adenosyl-L-homocysteine => S-Ribosyl-L-homocysteine. S-Adenosyl-L-homocysteine + H2O <=> S-Ribosyl-L-homocysteine + Adenine (R00194, EC 3.2.2.9). Catalysed by adenosylhomocysteine nucleosidase: SPYCA_2447.
L-Arginine => L-Ornithine + Urea. L-Arginine + H2O <=> L-Ornithine + Urea (R00551, EC 3.5.3.1). Catalysed by arginase: SPYCA_1856.
D-Fructose 1,6-bisphosphate <=> D-Glyceraldehyde 3-phosphate. D-Fructose 1,6-bisphosphate <=> Glycerone phosphate + D-Glyceraldehyde 3-phosphate (R01068, EC 4.1.2.13). Catalysed by fructose-bisphosphate aldolase, class I: SPYCA_1241.
Prephenate => 3-(4-Hydroxyphenyl)pyruvate. Prephenate + NAD+ <=> 3-(4-Hydroxyphenyl)pyruvate + CO2 + NADH + H+ (R01728, EC 1.3.1.12). Catalysed by cyclohexadieny/prephenate dehydrogenase: SPYCA_3054.
3-(4-Hydroxyphenyl)pyruvate => L-Tyrosine. L-Tyrosine + 2-Oxoglutarate <=> 3-(4-Hydroxyphenyl)pyruvate + L-Glutamate (R00734, EC 2.6.1.1, 2.6.1.9). Catalysed by aspartate aminotransferase: SPYCA_0230; histidinol-phosphate aminotransferase: SPYCA_3055.
L-Arogenate => L-Tyrosine. L-Arogenate + NAD+ <=> L-Tyrosine + CO2 + NADH + H+ (R00732, EC 1.3.1.43). Catalysed by cyclohexadieny/prephenate dehydrogenase: SPYCA_3054.
L-Arogenate => L-Phenylalanine. L-Arogenate <=> L-Phenylalanine + H2O + CO2 (R00691, EC 4.2.1.51). Catalysed by prephenate dehydratase: SPYCA_2210.
D-Ribose 5-phosphate => 5-Phospho-alpha-D-ribose 1-diphosphate. ATP + D-Ribose 5-phosphate <=> AMP + 5-Phospho-alpha-D-ribose 1-diphosphate (R01049, EC 2.7.6.1). Catalysed by ribose-phosphate pyrophosphokinase: SPYCA_2998.
L-Aspartate 4-semialdehyde => L-2,4-Diaminobutanoate. L-Glutamate + L-Aspartate 4-semialdehyde <=> 2-Oxoglutarate + L-2,4-Diaminobutanoate (R06977, EC 2.6.1.76). Catalysed by diaminobutyrate-2-oxoglutarate transaminase: SPYCA_2990.
3-Methyl-2-oxobutanoic acid => alpha-Isopropylmalate. alpha-Isopropylmalate + CoA <=> Acetyl-CoA + 3-Methyl-2-oxobutanoic acid + H2O (R01213, EC 2.3.3.13). Catalysed by 2-isopropylmalate synthase: SPYCA_0832.
alpha-Isopropylmalate => (2R,3S)-3-Isopropylmalate. (2R,3S)-3-Isopropylmalate <=> alpha-Isopropylmalate (R10170, EC 4.2.1.33). Catalysed by 3-isopropylmalate/(R)-2-methylmalate dehydratase large subunit: leuC, SPYCA_2832; 3-isopropylmalate/(R)-2-methylmalate dehydratase small subunit: leuD.
(2R,3S)-3-Isopropylmalate => 4-Methyl-2-oxopentanoate. (2R,3S)-3-Isopropylmalate + NAD+ <=> 4-Methyl-2-oxopentanoate + CO2 + NADH + H+ (R10052, EC 1.1.1.85). Catalysed by 3-isopropylmalate dehydrogenase: leuB.
L-Aspartate <=> Oxaloacetate. L-Aspartate + 2-Oxoglutarate <=> Oxaloacetate + L-Glutamate (R00355, EC 2.6.1.1). Catalysed by aspartate aminotransferase: SPYCA_0230.
L-Aspartate => L-Asparagine. ATP + L-Aspartate + L-Glutamine + H2O <=> AMP + Diphosphate + L-Asparagine + L-Glutamate (R00578, EC 6.3.5.4). Catalysed by asparagine synthase (glutamine-hydrolysing): SPYCA_0602.
L-Glutamine => L-Glutamate. 2 L-Glutamate + NADP+ <=> L-Glutamine + 2-Oxoglutarate + NADPH + H+ (R00114, EC 1.4.1.13). Catalysed by glutamate synthase (NADPH) large chain: SPYCA_0436; glutamate synthase (NADPH) small chain: SPYCA_0438.
L-Threonine <=> Glycine. L-Threonine <=> Glycine + Acetaldehyde (R00751, EC 4.1.2.48). Catalysed by threonine aldolase: SPYCA_2326.
Glycine <=> L-Serine. 5,10-Methylenetetrahydrofolate + Glycine + H2O <=> Tetrahydrofolate + L-Serine (R00945, EC 2.1.2.1). Catalysed by glycine hydroxymethyltransferase: glyA (SPYCA_1784).
L-Serine => Pyruvate. L-Serine <=> Pyruvate + Ammonia (R00220, EC 4.3.1.17). Catalysed by L-serine dehydratase: SPYCA_2372.
(S)-1-Pyrroline-5-carboxylate => L-Proline. L-Proline + NAD+ <=> (S)-1-Pyrroline-5-carboxylate + NADH + H+ (R01248, EC 1.5.1.2). Catalysed by pyrroline-5-carboxylate reductase: SPYCA_0199.
O-Phospho-L-serine => L-Cysteine. O-Phospho-L-serine + Hydrogen sulfide <=> L-Cysteine + Orthophosphate (R07274, EC 2.5.1.47). Catalysed by cysteine synthase: SPYCA_0637, cysK4.
L-Phenylalanine => L-Tyrosine. Tetrahydrobiopterin + L-Phenylalanine + Oxygen <=> Dihydrobiopterin + L-Tyrosine + H2O (R01795, EC 1.14.16.1). Catalysed by phenylalanine-4-hydroxylase: phhA (SPYCA_0888), phhA (SPYCA_1537).
L-Histidinol => L-Histidine. L-Histidinol + 2 NAD+ + H2O <=> L-Histidine + 2 NADH + 2 H+ (R01158, EC 1.1.1.23). Catalysed by histidinol dehydrogenase: hisD.
L-Leucine <=> 4-Methyl-2-oxopentanoate. L-Leucine + 2-Oxoglutarate <=> 4-Methyl-2-oxopentanoate + L-Glutamate (R01090, EC 2.6.1.42). Catalysed by branched-chain amino acid aminotransferase: ilvE2.

## Modules complete in this genome
Valine/isoleucine biosynthesis, pyruvate => valine / 2-oxobutanoate => isoleucine (M00019)
Serine biosynthesis, glycerate-3P => serine (M00020)
Cysteine biosynthesis, serine => cysteine (M00021)
Shikimate pathway, phosphoenolpyruvate + erythrose-4P => chorismate (M00022)
Tryptophan biosynthesis, chorismate => tryptophan (M00023)
Histidine biosynthesis, PRPP => histidine (M00026)
Ornithine biosynthesis, glutamate => ornithine (M00028)
Ectoine biosynthesis, aspartate => ectoine (M00033)
Citrate cycle, first carbon oxidation, oxaloacetate => 2-oxoglutarate (M00010)
Glycolysis, core module involving three-carbon compounds (M00002)
PRPP biosynthesis, ribose-5P => PRPP (M00005)
Pentose phosphate pathway, non-oxidative phase, fructose-6P => ribose-5P (M00007)
Proline biosynthesis, glutamate => proline (M00015)
Lysine biosynthesis, succinyl-DAP pathway, aspartate => lysine (M00016)
Threonine biosynthesis, aspartate => homoserine => threonine (M00018)
Isoleucine biosynthesis, threonine => 2-oxobutanoate => isoleucine (M00570)
Leucine biosynthesis, 2-oxoisovalerate => 2-oxoisocaproate (M00432)
Arginine biosynthesis, ornithine => arginine (M00844)
